One subsystem of AGORA2 Pseudomonas aeruginosa PAK, a genome-scale metabolic model of Pseudomonas aeruginosa PAK, version 2.01: 4 reactions and 1 gene.
Reactions are grouped by the subsystem they have in other AGORA2 strains.

- N(alpha)-Benzyloxycarbonyl-L-leucine [extracellular] ⇌ N(alpha)-Benzyloxycarbonyl-L-leucine [periplasm]. N(alpha)-Benzyloxycarbonyl-L-leucine diffusion extracellular to periplasm, no gene assigned.
- Benzamide [extracellular] ⇌ Benzamide [periplasm]. Benzamide diffusion extracellular to periplasm, no gene assigned.
- H+ + NADH + 2 Nitric oxide → H2O + Nitrous oxide + NAD+ in the cytoplasm. NADH:flavorubredoxin oxidoreductase (EC 1.7.1.14), encoded by Y880_RS29310.
- Toluene [extracellular] ⇌ Toluene [periplasm]. Toluene diffusion extracellular to periplasm, no gene assigned.

Subsystem: Transport, extracellular